Reactions with no subsystem in Zea mays (part 26 of 94)
Subsystem of v1 (niazchebuet/mazie_CH), a genome-scale metabolic model of Zea mays. It holds 2256 reactions and 3193 genes.

reaction | equation | compartment | EC | gene rule | PMID
MR00289[q] | NAD + 3-Methoxy-4-Hydroxyphenylethyleneglycol ⇌ NADH + H+ + 3-Methoxy-4-Hydroxyphenylglycolaldehyde |  Mesophyll plastid | - | LOC100194367 or LOC100284821 or LOC100194367 or GRMZM2G344911 or LOC100194367 or GRMZM2G445384 or LOC100194367 or LOC100284583 or LOC100194367 or GRMZM2G316789 or LOC100194367 or LOC103653744 or LOC100194367 or LOC100281855 or LOC100194367 or LOC103655008 or LOC100194367 or LOC103650303 or LOC100194367 or LOC100273624 or LOC100194367 or GRMZM2G358051 or LOC100194367 or LOC100383092 or LOC100194367 or GRMZM2G118183 or LOC100194367 or GRMZM2G416110 or LOC100194367 or LOC100273168 or LOC100194367 or LOC103504713 or LOC100194367 or GRMZM2G059361 or LOC100194367 or LOC100272980 or LOC100194367 or LOC100272980 or LOC100194367 or LOC100272665 or LOC100194367 or LOC103639250 or LOC100194367 or LOC100282854 or LOC100194367 or LOC100384630 or LOC100194367 or LOC100381485 or LOC100194367 or LOC103633384 or LOC100194367 or LOC100216664 or LOC100194367 or LOC100280106 or LOC100194367 or LOC103629782 or LOC100194367 or LOC100273876 or LOC100194367 or LOC100282128 or LOC100194367 or LOC100284029 or LOC100194367 or LOC100274506 or LOC100194367 or LOC100277072 or LOC100194367 or gl8 or LOC100194367 or LOC542459 or LOC100194367 or LOC542364 or LOC100194367 or LOC100382854 or LOC100194367 or LOC103653730 or LOC100194367 or LOC100272578 or LOC100194367 or GRMZM2G005107 or LOC100194367 or LOC100191925 or LOC100194367 or LOC100286255 or LOC100194367 or LOC103646607 or LOC100194367 or LOC103646611 or LOC100194367 or LOC100282413 or LOC100194367 or LOC103648195 or LOC100194367 or LOC103648197 or LOC100194367 or LOC100273217 or LOC100194367 or LOC100193894 or LOC100194367 or LOC100282692 or LOC100194367 or ts2 or LOC100194367 or LOC100192507 or LOC100194367 or LOC100272357 or LOC100194367 or LOC100383565 or LOC100194367 or LOC100286139 or LOC100194367 or LOC542363 or LOC100194367 or LOC103644286 or LOC100284821 or GRMZM2G344911 or LOC100284821 or GRMZM2G445384 or LOC100284821 or LOC100284583 or LOC100284821 or GRMZM2G316789 or LOC100284821 or LOC103653744 or LOC100284821 or LOC100281855 or LOC100284821 or LOC103655008 or LOC100284821 or LOC103650303 or LOC100284821 or LOC100273624 or LOC100284821 or GRMZM2G358051 or LOC100284821 or LOC100383092 or LOC100284821 or GRMZM2G118183 or LOC100284821 or GRMZM2G416110 or LOC100284821 or LOC100273168 or LOC100284821 or LOC103504713 or LOC100284821 or GRMZM2G059361 or LOC100284821 or LOC100272980 or LOC100284821 or LOC100272980 or LOC100284821 or LOC100272665 or LOC100284821 or LOC103639250 or LOC100284821 or LOC100282854 or LOC100284821 or LOC100384630 or LOC100284821 or LOC100381485 or LOC100284821 or LOC103633384 or LOC100284821 or LOC100216664 or LOC100284821 or LOC100280106 or LOC100284821 or LOC103629782 or LOC100284821 or LOC100273876 or LOC100284821 or LOC100282128 or LOC100284821 or LOC100284029 or LOC100284821 or LOC100274506 or LOC100284821 or LOC100277072 or LOC100284821 or gl8 or LOC100284821 or LOC542459 or LOC100284821 or LOC542364 or LOC100284821 or LOC100382854 or LOC100284821 or LOC103653730 or LOC100284821 or LOC100272578 or LOC100284821 or GRMZM2G005107 or LOC100284821 or LOC100191925 or LOC100284821 or LOC100286255 or LOC100284821 or LOC103646607 or LOC100284821 or LOC103646611 or LOC100284821 or LOC100282413 or LOC100284821 or LOC103648195 or LOC100284821 or LOC103648197 or LOC100284821 or LOC100273217 or LOC100284821 or LOC100193894 or LOC100284821 or LOC100282692 or LOC100284821 or ts2 or LOC100284821 or LOC100192507 or LOC100284821 or LOC100272357 or LOC100284821 or LOC100383565 or LOC100284821 or LOC100286139 or LOC100284821 or LOC542363 or LOC100284821 or LOC103644286 or GRMZM2G344911 or GRMZM2G445384 or GRMZM2G344911 or LOC100284583 or GRMZM2G344911 or GRMZM2G316789 or GRMZM2G344911 or LOC103653744 or GRMZM2G344911 or LOC100281855 or GRMZM2G344911 or LOC103655008 or GRMZM2G344911 or LOC103650303 or GRMZM2G344911 or LOC100273624 or GRMZM2G344911 or GRMZM2G358051 or GRMZM2G344911 or LOC100383092 or GRMZM2G344911 or GRMZM2G118183 or GRMZM2G344911 or GRMZM2G416110 or GRMZM2G344911 or LOC100273168 or GRMZM2G344911 or LOC103504713 or GRMZM2G344911 or GRMZM2G059361 or GRMZM2G344911 or LOC100272980 or GRMZM2G344911 or LOC100272980 or GRMZM2G344911 or LOC100272665 or GRMZM2G344911 or LOC103639250 or GRMZM2G344911 or LOC100282854 or GRMZM2G344911 or LOC100384630 or GRMZM2G344911 or LOC100381485 or GRMZM2G344911 or LOC103633384 or GRMZM2G344911 or LOC100216664 or GRMZM2G344911 or LOC100280106 or GRMZM2G344911 or LOC103629782 or GRMZM2G344911 or LOC100273876 or GRMZM2G344911 or LOC100282128 or GRMZM2G344911 or LOC100284029 or GRMZM2G344911 or LOC100274506 or GRMZM2G344911 or LOC100277072 or GRMZM2G344911 or gl8 or GRMZM2G344911 or LOC542459 or GRMZM2G344911 or LOC542364 or GRMZM2G344911 or LOC100382854 or GRMZM2G344911 or LOC103653730 or GRMZM2G344911 or LOC100272578 or GRMZM2G344911 or GRMZM2G005107 or GRMZM2G344911 or LOC100191925 or GRMZM2G344911 or LOC100286255 or GRMZM2G344911 or LOC103646607 or GRMZM2G344911 or LOC103646611 or GRMZM2G344911 or LOC100282413 or GRMZM2G344911 or LOC103648195 or GRMZM2G344911 or LOC103648197 or GRMZM2G344911 or LOC100273217 or GRMZM2G344911 or LOC100193894 or GRMZM2G344911 or LOC100282692 or GRMZM2G344911 or ts2 or GRMZM2G344911 or LOC100192507 or GRMZM2G344911 or LOC100272357 or GRMZM2G344911 or LOC100383565 or GRMZM2G344911 or LOC100286139 or GRMZM2G344911 or LOC542363 or GRMZM2G344911 or LOC103644286 or GRMZM2G445384 or LOC100284583 or GRMZM2G445384 or GRMZM2G316789 or GRMZM2G445384 or LOC103653744 or GRMZM2G445384 or LOC100281855 or GRMZM2G445384 or LOC103655008 or GRMZM2G445384 or LOC103650303 or GRMZM2G445384 or LOC100273624 or GRMZM2G445384 or GRMZM2G358051 or GRMZM2G445384 or LOC100383092 or GRMZM2G445384 or GRMZM2G118183 or GRMZM2G445384 or GRMZM2G416110 or GRMZM2G445384 or LOC100273168 or GRMZM2G445384 or LOC103504713 or GRMZM2G445384 or GRMZM2G059361 or GRMZM2G445384 or LOC100272980 or GRMZM2G445384 or LOC100272980 or GRMZM2G445384 or LOC100272665 or GRMZM2G445384 or LOC103639250 or GRMZM2G445384 or LOC100282854 or GRMZM2G445384 or LOC100384630 or GRMZM2G445384 or LOC100381485 or GRMZM2G445384 or LOC103633384 or GRMZM2G445384 or LOC100216664 or GRMZM2G445384 or LOC100280106 or GRMZM2G445384 or LOC103629782 or GRMZM2G445384 or LOC100273876 or GRMZM2G445384 or LOC100282128 or GRMZM2G445384 or LOC100284029 or GRMZM2G445384 or LOC100274506 or GRMZM2G445384 or LOC100277072 or GRMZM2G445384 or gl8 or GRMZM2G445384 or LOC542459 or GRMZM2G445384 or LOC542364 or GRMZM2G445384 or LOC100382854 or GRMZM2G445384 or LOC103653730 or GRMZM2G445384 or LOC100272578 or GRMZM2G445384 or GRMZM2G005107 or GRMZM2G445384 or LOC100191925 or GRMZM2G445384 or LOC100286255 or GRMZM2G445384 or LOC103646607 or GRMZM2G445384 or LOC103646611 or GRMZM2G445384 or LOC100282413 or GRMZM2G445384 or LOC103648195 or GRMZM2G445384 or LOC103648197 or GRMZM2G445384 or LOC100273217 or GRMZM2G445384 or LOC100193894 or GRMZM2G445384 or LOC100282692 or GRMZM2G445384 or ts2 or GRMZM2G445384 or LOC100192507 or GRMZM2G445384 or LOC100272357 or GRMZM2G445384 or LOC100383565 or GRMZM2G445384 or LOC100286139 or GRMZM2G445384 or LOC542363 or GRMZM2G445384 or LOC103644286 or LOC100284583 or GRMZM2G316789 or LOC100284583 or LOC103653744 or LOC100284583 or LOC100281855 or LOC100284583 or LOC103655008 or LOC100284583 or LOC103650303 or LOC100284583 or LOC100273624 or LOC100284583 or GRMZM2G358051 or LOC100284583 or LOC100383092 or LOC100284583 or GRMZM2G118183 or LOC100284583 or GRMZM2G416110 or LOC100284583 or LOC100273168 or LOC100284583 or LOC103504713 or LOC100284583 or GRMZM2G059361 or LOC100284583 or LOC100272980 or LOC100284583 or LOC100272980 or LOC100284583 or LOC100272665 or LOC100284583 or LOC103639250 or LOC100284583 or LOC100282854 or LOC100284583 or LOC100384630 or LOC100284583 or LOC100381485 or LOC100284583 or LOC103633384 or LOC100284583 or LOC100216664 or LOC100284583 or LOC100280106 or LOC100284583 or LOC103629782 or LOC100284583 or LOC100273876 or LOC100284583 or LOC100282128 or LOC100284583 or LOC100284029 or LOC100284583 or LOC100274506 or LOC100284583 or LOC100277072 or LOC100284583 or gl8 or LOC100284583 or LOC542459 or LOC100284583 or LOC542364 or LOC100284583 or LOC100382854 or LOC100284583 or LOC103653730 or LOC100284583 or LOC100272578 or LOC100284583 or GRMZM2G005107 or LOC100284583 or LOC100191925 or LOC100284583 or LOC100286255 or LOC100284583 or LOC103646607 or LOC100284583 or LOC103646611 or LOC100284583 or LOC100282413 or LOC100284583 or LOC103648195 or LOC100284583 or LOC103648197 or LOC100284583 or LOC100273217 or LOC100284583 or LOC100193894 or LOC100284583 or LOC100282692 or LOC100284583 or ts2 or LOC100284583 or LOC100192507 or LOC100284583 or LOC100272357 or LOC100284583 or LOC100383565 or LOC100284583 or LOC100286139 or LOC100284583 or LOC542363 or LOC100284583 or LOC103644286 or GRMZM2G316789 or LOC103653744 or GRMZM2G316789 or LOC100281855 or GRMZM2G316789 or LOC103655008 or GRMZM2G316789 or LOC103650303 or GRMZM2G316789 or LOC100273624 or GRMZM2G316789 or GRMZM2G358051 or GRMZM2G316789 or LOC100383092 or GRMZM2G316789 or GRMZM2G118183 or GRMZM2G316789 or GRMZM2G416110 or GRMZM2G316789 or LOC100273168 or GRMZM2G316789 or LOC103504713 or GRMZM2G316789 or GRMZM2G059361 or GRMZM2G316789 or LOC100272980 or GRMZM2G316789 or LOC100272980 or GRMZM2G316789 or LOC100272665 or GRMZM2G316789 or LOC103639250 or GRMZM2G316789 or LOC100282854 or GRMZM2G316789 or LOC100384630 or GRMZM2G316789 or LOC100381485 or GRMZM2G316789 or LOC103633384 or GRMZM2G316789 or LOC100216664 or GRMZM2G316789 or LOC100280106 or GRMZM2G316789 or LOC103629782 or GRMZM2G316789 or LOC100273876 or GRMZM2G316789 or LOC100282128 or GRMZM2G316789 or LOC100284029 or GRMZM2G316789 or LOC100274506 or GRMZM2G316789 or LOC100277072 or GRMZM2G316789 or gl8 or GRMZM2G316789 or LOC542459 or GRMZM2G316789 or LOC542364 or GRMZM2G316789 or LOC100382854 or GRMZM2G316789 or LOC103653730 or GRMZM2G316789 or LOC100272578 or GRMZM2G316789 or GRMZM2G005107 or GRMZM2G316789 or LOC100191925 or GRMZM2G316789 or LOC100286255 or GRMZM2G316789 or LOC103646607 or GRMZM2G316789 or LOC103646611 or GRMZM2G316789 or LOC100282413 or GRMZM2G316789 or LOC103648195 or GRMZM2G316789 or LOC103648197 or GRMZM2G316789 or LOC100273217 or GRMZM2G316789 or LOC100193894 or GRMZM2G316789 or LOC100282692 or GRMZM2G316789 or ts2 or GRMZM2G316789 or LOC100192507 or GRMZM2G316789 or LOC100272357 or GRMZM2G316789 or LOC100383565 or GRMZM2G316789 or LOC100286139 or GRMZM2G316789 or LOC542363 or GRMZM2G316789 or LOC103644286 or LOC103653744 or LOC100281855 or LOC103653744 or LOC103655008 or LOC103653744 or LOC103650303 or LOC103653744 or LOC100273624 or LOC103653744 or GRMZM2G358051 or LOC103653744 or LOC100383092 or LOC103653744 or GRMZM2G118183 or LOC103653744 or GRMZM2G416110 or LOC103653744 or LOC100273168 or LOC103653744 or LOC103504713 or LOC103653744 or GRMZM2G059361 or LOC103653744 or LOC100272980 or LOC103653744 or LOC100272980 or LOC103653744 or LOC100272665 or LOC103653744 or LOC103639250 or LOC103653744 or LOC100282854 or LOC103653744 or LOC100384630 or LOC103653744 or LOC100381485 or LOC103653744 or LOC103633384 or LOC103653744 or LOC100216664 or LOC103653744 or LOC100280106 or LOC103653744 or LOC103629782 or LOC103653744 or LOC100273876 or LOC103653744 or LOC100282128 or LOC103653744 or LOC100284029 or LOC103653744 or LOC100274506 or LOC103653744 or LOC100277072 or LOC103653744 or gl8 or LOC103653744 or LOC542459 or LOC103653744 or LOC542364 or LOC103653744 or LOC100382854 or LOC103653744 or LOC103653730 or LOC103653744 or LOC100272578 or LOC103653744 or GRMZM2G005107 or LOC103653744 or LOC100191925 or LOC103653744 or LOC100286255 or LOC103653744 or LOC103646607 or LOC103653744 or LOC103646611 or LOC103653744 or LOC100282413 or LOC103653744 or LOC103648195 or LOC103653744 or LOC103648197 or LOC103653744 or LOC100273217 or LOC103653744 or LOC100193894 or LOC103653744 or LOC100282692 or LOC103653744 or ts2 or LOC103653744 or LOC100192507 or LOC103653744 or LOC100272357 or LOC103653744 or LOC100383565 or LOC103653744 or LOC100286139 or LOC103653744 or LOC542363 or LOC103653744 or LOC103644286 or LOC100281855 or LOC103655008 or LOC100281855 or LOC103650303 or LOC100281855 or LOC100273624 or LOC100281855 or GRMZM2G358051 or LOC100281855 or LOC100383092 or LOC100281855 or GRMZM2G118183 or LOC100281855 or GRMZM2G416110 or LOC100281855 or LOC100273168 or LOC100281855 or LOC103504713 or LOC100281855 or GRMZM2G059361 or LOC100281855 or LOC100272980 or LOC100281855 or LOC100272980 or LOC100281855 or LOC100272665 or LOC100281855 or LOC103639250 or LOC100281855 or LOC100282854 or LOC100281855 or LOC100384630 or LOC100281855 or LOC100381485 or LOC100281855 or LOC103633384 or LOC100281855 or LOC100216664 or LOC100281855 or LOC100280106 or LOC100281855 or LOC103629782 or LOC100281855 or LOC100273876 or LOC100281855 or LOC100282128 or LOC100281855 or LOC100284029 or LOC100281855 or LOC100274506 or LOC100281855 or LOC100277072 or LOC100281855 or gl8 or LOC100281855 or LOC542459 or LOC100281855 or LOC542364 or LOC100281855 or LOC100382854 or LOC100281855 or LOC103653730 or LOC100281855 or LOC100272578 or LOC100281855 or GRMZM2G005107 or LOC100281855 or LOC100191925 or LOC100281855 or LOC100286255 or LOC100281855 or LOC103646607 or LOC100281855 or LOC103646611 or LOC100281855 or LOC100282413 or LOC100281855 or LOC103648195 or LOC100281855 or LOC103648197 or LOC100281855 or LOC100273217 or LOC100281855 or LOC100193894 or LOC100281855 or LOC100282692 or LOC100281855 or ts2 or LOC100281855 or LOC100192507 or LOC100281855 or LOC100272357 or LOC100281855 or LOC100383565 or LOC100281855 or LOC100286139 or LOC100281855 or LOC542363 or LOC100281855 or LOC103644286 or LOC103655008 or LOC103650303 or LOC103655008 or LOC100273624 or LOC103655008 or GRMZM2G358051 or LOC103655008 or LOC100383092 or LOC103655008 or GRMZM2G118183 or LOC103655008 or GRMZM2G416110 or LOC103655008 or LOC100273168 or LOC103655008 or LOC103504713 or LOC103655008 or GRMZM2G059361 or LOC103655008 or LOC100272980 or LOC103655008 or LOC100272980 or LOC103655008 or LOC100272665 or LOC103655008 or LOC103639250 or LOC103655008 or LOC100282854 or LOC103655008 or LOC100384630 or LOC103655008 or LOC100381485 or LOC103655008 or LOC103633384 or LOC103655008 or LOC100216664 or LOC103655008 or LOC100280106 or LOC103655008 or LOC103629782 or LOC103655008 or LOC100273876 or LOC103655008 or LOC100282128 or LOC103655008 or LOC100284029 or LOC103655008 or LOC100274506 or LOC103655008 or LOC100277072 or LOC103655008 or gl8 or LOC103655008 or LOC542459 or LOC103655008 or LOC542364 or LOC103655008 or LOC100382854 or LOC103655008 or LOC103653730 or LOC103655008 or LOC100272578 or LOC103655008 or GRMZM2G005107 or LOC103655008 or LOC100191925 or LOC103655008 or LOC100286255 or LOC103655008 or LOC103646607 or LOC103655008 or LOC103646611 or LOC103655008 or LOC100282413 or LOC103655008 or LOC103648195 or LOC103655008 or LOC103648197 or LOC103655008 or LOC100273217 or LOC103655008 or LOC100193894 or LOC103655008 or LOC100282692 or LOC103655008 or ts2 or LOC103655008 or LOC100192507 or LOC103655008 or LOC100272357 or LOC103655008 or LOC100383565 or LOC103655008 or LOC100286139 or LOC103655008 or LOC542363 or LOC103655008 or LOC103644286 or LOC103650303 or LOC100273624 or LOC103650303 or GRMZM2G358051 or LOC103650303 or LOC100383092 or LOC103650303 or GRMZM2G118183 or LOC103650303 or GRMZM2G416110 or LOC103650303 or LOC100273168 or LOC103650303 or LOC103504713 or LOC103650303 or GRMZM2G059361 or LOC103650303 or LOC100272980 or LOC103650303 or LOC100272980 or LOC103650303 or LOC100272665 or LOC103650303 or LOC103639250 or LOC103650303 or LOC100282854 or LOC103650303 or LOC100384630 or LOC103650303 or LOC100381485 or LOC103650303 or LOC103633384 or LOC103650303 or LOC100216664 or LOC103650303 or LOC100280106 or LOC103650303 or LOC103629782 or LOC103650303 or LOC100273876 or LOC103650303 or LOC100282128 or LOC103650303 or LOC100284029 or LOC103650303 or LOC100274506 or LOC103650303 or LOC100277072 or LOC103650303 or gl8 or LOC103650303 or LOC542459 or LOC103650303 or LOC542364 or LOC103650303 or LOC100382854 or LOC103650303 or LOC103653730 or LOC103650303 or LOC100272578 or LOC103650303 or GRMZM2G005107 or LOC103650303 or LOC100191925 or LOC103650303 or LOC100286255 or LOC103650303 or LOC103646607 or LOC103650303 or LOC103646611 or LOC103650303 or LOC100282413 or LOC103650303 or LOC103648195 or LOC103650303 or LOC103648197 or LOC103650303 or LOC100273217 or LOC103650303 or LOC100193894 or LOC103650303 or LOC100282692 or LOC103650303 or ts2 or LOC103650303 or LOC100192507 or LOC103650303 or LOC100272357 or LOC103650303 or LOC100383565 or LOC103650303 or LOC100286139 or LOC103650303 or LOC542363 or LOC103650303 or LOC103644286 or LOC100273624 or GRMZM2G358051 or LOC100273624 or LOC100383092 or LOC100273624 or GRMZM2G118183 or LOC100273624 or GRMZM2G416110 or LOC100273624 or LOC100273168 or LOC100273624 or LOC103504713 or LOC100273624 or GRMZM2G059361 or LOC100273624 or LOC100272980 or LOC100273624 or LOC100272980 or LOC100273624 or LOC100272665 or LOC100273624 or LOC103639250 or LOC100273624 or LOC100282854 or LOC100273624 or LOC100384630 or LOC100273624 or LOC100381485 or LOC100273624 or LOC103633384 or LOC100273624 or LOC100216664 or LOC100273624 or LOC100280106 or LOC100273624 or LOC103629782 or LOC100273624 or LOC100273876 or LOC100273624 or LOC100282128 or LOC100273624 or LOC100284029 or LOC100273624 or LOC100274506 or LOC100273624 or LOC100277072 or LOC100273624 or gl8 or LOC100273624 or LOC542459 or LOC100273624 or LOC542364 or LOC100273624 or LOC100382854 or LOC100273624 or LOC103653730 or LOC100273624 or LOC100272578 or LOC100273624 or GRMZM2G005107 or LOC100273624 or LOC100191925 or LOC100273624 or LOC100286255 or LOC100273624 or LOC103646607 or LOC100273624 or LOC103646611 or LOC100273624 or LOC100282413 or LOC100273624 or LOC103648195 or LOC100273624 or LOC103648197 or LOC100273624 or LOC100273217 or LOC100273624 or LOC100193894 or LOC100273624 or LOC100282692 or LOC100273624 or ts2 or LOC100273624 or LOC100192507 or LOC100273624 or LOC100272357 or LOC100273624 or LOC100383565 or LOC100273624 or LOC100286139 or LOC100273624 or LOC542363 or LOC100273624 or LOC103644286 or GRMZM2G358051 or LOC100383092 or GRMZM2G358051 or GRMZM2G118183 or GRMZM2G358051 or GRMZM2G416110 or GRMZM2G358051 or LOC100273168 or GRMZM2G358051 or LOC103504713 or GRMZM2G358051 or GRMZM2G059361 or GRMZM2G358051 or LOC100272980 or GRMZM2G358051 or LOC100272980 or GRMZM2G358051 or LOC100272665 or GRMZM2G358051 or LOC103639250 or GRMZM2G358051 or LOC100282854 or GRMZM2G358051 or LOC100384630 or GRMZM2G358051 or LOC100381485 or GRMZM2G358051 or LOC103633384 or GRMZM2G358051 or LOC100216664 or GRMZM2G358051 or LOC100280106 or GRMZM2G358051 or LOC103629782 or GRMZM2G358051 or LOC100273876 or GRMZM2G358051 or LOC100282128 or GRMZM2G358051 or LOC100284029 or GRMZM2G358051 or LOC100274506 or GRMZM2G358051 or LOC100277072 or GRMZM2G358051 or gl8 or GRMZM2G358051 or LOC542459 or GRMZM2G358051 or LOC542364 or GRMZM2G358051 or LOC100382854 or GRMZM2G358051 or LOC103653730 or GRMZM2G358051 or LOC100272578 or GRMZM2G358051 or GRMZM2G005107 or GRMZM2G358051 or LOC100191925 or GRMZM2G358051 or LOC100286255 or GRMZM2G358051 or LOC103646607 or GRMZM2G358051 or LOC103646611 or GRMZM2G358051 or LOC100282413 or GRMZM2G358051 or LOC103648195 or GRMZM2G358051 or LOC103648197 or GRMZM2G358051 or LOC100273217 or GRMZM2G358051 or LOC100193894 or GRMZM2G358051 or LOC100282692 or GRMZM2G358051 or ts2 or GRMZM2G358051 or LOC100192507 or GRMZM2G358051 or LOC100272357 or GRMZM2G358051 or LOC100383565 or GRMZM2G358051 or LOC100286139 or GRMZM2G358051 or LOC542363 or GRMZM2G358051 or LOC103644286 or LOC100383092 or GRMZM2G118183 or LOC100383092 or GRMZM2G416110 or LOC100383092 or LOC100273168 or LOC100383092 or LOC103504713 or LOC100383092 or GRMZM2G059361 or LOC100383092 or LOC100272980 or LOC100383092 or LOC100272980 or LOC100383092 or LOC100272665 or LOC100383092 or LOC103639250 or LOC100383092 or LOC100282854 or LOC100383092 or LOC100384630 or LOC100383092 or LOC100381485 or LOC100383092 or LOC103633384 or LOC100383092 or LOC100216664 or LOC100383092 or LOC100280106 or LOC100383092 or LOC103629782 or LOC100383092 or LOC100273876 or LOC100383092 or LOC100282128 or LOC100383092 or LOC100284029 or LOC100383092 or LOC100274506 or LOC100383092 or LOC100277072 or LOC100383092 or gl8 or LOC100383092 or LOC542459 or LOC100383092 or LOC542364 or LOC100383092 or LOC100382854 or LOC100383092 or LOC103653730 or LOC100383092 or LOC100272578 or LOC100383092 or GRMZM2G005107 or LOC100383092 or LOC100191925 or LOC100383092 or LOC100286255 or LOC100383092 or LOC103646607 or LOC100383092 or LOC103646611 or LOC100383092 or LOC100282413 or LOC100383092 or LOC103648195 or LOC100383092 or LOC103648197 or LOC100383092 or LOC100273217 or LOC100383092 or LOC100193894 or LOC100383092 or LOC100282692 or LOC100383092 or ts2 or LOC100383092 or LOC100192507 or LOC100383092 or LOC100272357 or LOC100383092 or LOC100383565 or LOC100383092 or LOC100286139 or LOC100383092 or LOC542363 or LOC100383092 or LOC103644286 or GRMZM2G118183 or GRMZM2G416110 or GRMZM2G118183 or LOC100273168 or GRMZM2G118183 or LOC103504713 or GRMZM2G118183 or GRMZM2G059361 or GRMZM2G118183 or LOC100272980 or GRMZM2G118183 or LOC100272980 or GRMZM2G118183 or LOC100272665 or GRMZM2G118183 or LOC103639250 or GRMZM2G118183 or LOC100282854 or GRMZM2G118183 or LOC100384630 or GRMZM2G118183 or LOC100381485 or GRMZM2G118183 or LOC103633384 or GRMZM2G118183 or LOC100216664 or GRMZM2G118183 or LOC100280106 or GRMZM2G118183 or LOC103629782 or GRMZM2G118183 or LOC100273876 or GRMZM2G118183 or LOC100282128 or GRMZM2G118183 or LOC100284029 or GRMZM2G118183 or LOC100274506 or GRMZM2G118183 or LOC100277072 or GRMZM2G118183 or gl8 or GRMZM2G118183 or LOC542459 or GRMZM2G118183 or LOC542364 or GRMZM2G118183 or LOC100382854 or GRMZM2G118183 or LOC103653730 or GRMZM2G118183 or LOC100272578 or GRMZM2G118183 or GRMZM2G005107 or GRMZM2G118183 or LOC100191925 or GRMZM2G118183 or LOC100286255 or GRMZM2G118183 or LOC103646607 or GRMZM2G118183 or LOC103646611 or GRMZM2G118183 or LOC100282413 or GRMZM2G118183 or LOC103648195 or GRMZM2G118183 or LOC103648197 or GRMZM2G118183 or LOC100273217 or GRMZM2G118183 or LOC100193894 or GRMZM2G118183 or LOC100282692 or GRMZM2G118183 or ts2 or GRMZM2G118183 or LOC100192507 or GRMZM2G118183 or LOC100272357 or GRMZM2G118183 or LOC100383565 or GRMZM2G118183 or LOC100286139 or GRMZM2G118183 or LOC542363 or GRMZM2G118183 or LOC103644286 or GRMZM2G416110 or LOC100273168 or GRMZM2G416110 or LOC103504713 or GRMZM2G416110 or GRMZM2G059361 or GRMZM2G416110 or LOC100272980 or GRMZM2G416110 or LOC100272980 or GRMZM2G416110 or LOC100272665 or GRMZM2G416110 or LOC103639250 or GRMZM2G416110 or LOC100282854 or GRMZM2G416110 or LOC100384630 or GRMZM2G416110 or LOC100381485 or GRMZM2G416110 or LOC103633384 or GRMZM2G416110 or LOC100216664 or GRMZM2G416110 or LOC100280106 or GRMZM2G416110 or LOC103629782 or GRMZM2G416110 or LOC100273876 or GRMZM2G416110 or LOC100282128 or GRMZM2G416110 or LOC100284029 or GRMZM2G416110 or LOC100274506 or GRMZM2G416110 or LOC100277072 or GRMZM2G416110 or gl8 or GRMZM2G416110 or LOC542459 or GRMZM2G416110 or LOC542364 or GRMZM2G416110 or LOC100382854 or GRMZM2G416110 or LOC103653730 or GRMZM2G416110 or LOC100272578 or GRMZM2G416110 or GRMZM2G005107 or GRMZM2G416110 or LOC100191925 or GRMZM2G416110 or LOC100286255 or GRMZM2G416110 or LOC103646607 or GRMZM2G416110 or LOC103646611 or GRMZM2G416110 or LOC100282413 or GRMZM2G416110 or LOC103648195 or GRMZM2G416110 or LOC103648197 or GRMZM2G416110 or LOC100273217 or GRMZM2G416110 or LOC100193894 or GRMZM2G416110 or LOC100282692 or GRMZM2G416110 or ts2 or GRMZM2G416110 or LOC100192507 or GRMZM2G416110 or LOC100272357 or GRMZM2G416110 or LOC100383565 or GRMZM2G416110 or LOC100286139 or GRMZM2G416110 or LOC542363 or GRMZM2G416110 or LOC103644286 or LOC100273168 or LOC103504713 or LOC100273168 or GRMZM2G059361 or LOC100273168 or LOC100272980 or LOC100273168 or LOC100272980 or LOC100273168 or LOC100272665 or LOC100273168 or LOC103639250 or LOC100273168 or LOC100282854 or LOC100273168 or LOC100384630 or LOC100273168 or LOC100381485 or LOC100273168 or LOC103633384 or LOC100273168 or LOC100216664 or LOC100273168 or LOC100280106 or LOC100273168 or LOC103629782 or LOC100273168 or LOC100273876 or LOC100273168 or LOC100282128 or LOC100273168 or LOC100284029 or LOC100273168 or LOC100274506 or LOC100273168 or LOC100277072 or LOC100273168 or gl8 or LOC100273168 or LOC542459 or LOC100273168 or LOC542364 or LOC100273168 or LOC100382854 or LOC100273168 or LOC103653730 or LOC100273168 or LOC100272578 or LOC100273168 or GRMZM2G005107 or LOC100273168 or LOC100191925 or LOC100273168 or LOC100286255 or LOC100273168 or LOC103646607 or LOC100273168 or LOC103646611 or LOC100273168 or LOC100282413 or LOC100273168 or LOC103648195 or LOC100273168 or LOC103648197 or LOC100273168 or LOC100273217 or LOC100273168 or LOC100193894 or LOC100273168 or LOC100282692 or LOC100273168 or ts2 or LOC100273168 or LOC100192507 or LOC100273168 or LOC100272357 or LOC100273168 or LOC100383565 or LOC100273168 or LOC100286139 or LOC100273168 or LOC542363 or LOC100273168 or LOC103644286 or LOC103504713 or GRMZM2G059361 or LOC103504713 or LOC100272980 or LOC103504713 or LOC100272980 or LOC103504713 or LOC100272665 or LOC103504713 or LOC103639250 or LOC103504713 or LOC100282854 or LOC103504713 or LOC100384630 or LOC103504713 or LOC100381485 or LOC103504713 or LOC103633384 or LOC103504713 or LOC100216664 or LOC103504713 or LOC100280106 or LOC103504713 or LOC103629782 or LOC103504713 or LOC100273876 or LOC103504713 or LOC100282128 or LOC103504713 or LOC100284029 or LOC103504713 or LOC100274506 or LOC103504713 or LOC100277072 or LOC103504713 or gl8 or LOC103504713 or LOC542459 or LOC103504713 or LOC542364 or LOC103504713 or LOC100382854 or LOC103504713 or LOC103653730 or LOC103504713 or LOC100272578 or LOC103504713 or GRMZM2G005107 or LOC103504713 or LOC100191925 or LOC103504713 or LOC100286255 or LOC103504713 or LOC103646607 or LOC103504713 or LOC103646611 or LOC103504713 or LOC100282413 or LOC103504713 or LOC103648195 or LOC103504713 or LOC103648197 or LOC103504713 or LOC100273217 or LOC103504713 or LOC100193894 or LOC103504713 or LOC100282692 or LOC103504713 or ts2 or LOC103504713 or LOC100192507 or LOC103504713 or LOC100272357 or LOC103504713 or LOC100383565 or LOC103504713 or LOC100286139 or LOC103504713 or LOC542363 or LOC103504713 or LOC103644286 or GRMZM2G059361 or LOC100272980 or GRMZM2G059361 or LOC100272980 or GRMZM2G059361 or LOC100272665 or GRMZM2G059361 or LOC103639250 or GRMZM2G059361 or LOC100282854 or GRMZM2G059361 or LOC100384630 or GRMZM2G059361 or LOC100381485 or GRMZM2G059361 or LOC103633384 or GRMZM2G059361 or LOC100216664 or GRMZM2G059361 or LOC100280106 or GRMZM2G059361 or LOC103629782 or GRMZM2G059361 or LOC100273876 or GRMZM2G059361 or LOC100282128 or GRMZM2G059361 or LOC100284029 or GRMZM2G059361 or LOC100274506 or GRMZM2G059361 or LOC100277072 or GRMZM2G059361 or gl8 or GRMZM2G059361 or LOC542459 or GRMZM2G059361 or LOC542364 or GRMZM2G059361 or LOC100382854 or GRMZM2G059361 or LOC103653730 or GRMZM2G059361 or LOC100272578 or GRMZM2G059361 or GRMZM2G005107 or GRMZM2G059361 or LOC100191925 or GRMZM2G059361 or LOC100286255 or GRMZM2G059361 or LOC103646607 or GRMZM2G059361 or LOC103646611 or GRMZM2G059361 or LOC100282413 or GRMZM2G059361 or LOC103648195 or GRMZM2G059361 or LOC103648197 or GRMZM2G059361 or LOC100273217 or GRMZM2G059361 or LOC100193894 or GRMZM2G059361 or LOC100282692 or GRMZM2G059361 or ts2 or GRMZM2G059361 or LOC100192507 or GRMZM2G059361 or LOC100272357 or GRMZM2G059361 or LOC100383565 or GRMZM2G059361 or LOC100286139 or GRMZM2G059361 or LOC542363 or GRMZM2G059361 or LOC103644286 or LOC100272980 or LOC100272980 or LOC100272980 or LOC100272665 or LOC100272980 or LOC103639250 or LOC100272980 or LOC100282854 or LOC100272980 or LOC100384630 or LOC100272980 or LOC100381485 or LOC100272980 or LOC103633384 or LOC100272980 or LOC100216664 or LOC100272980 or LOC100280106 or LOC100272980 or LOC103629782 or LOC100272980 or LOC100273876 or LOC100272980 or LOC100282128 or LOC100272980 or LOC100284029 or LOC100272980 or LOC100274506 or LOC100272980 or LOC100277072 or LOC100272980 or gl8 or LOC100272980 or LOC542459 or LOC100272980 or LOC542364 or LOC100272980 or LOC100382854 or LOC100272980 or LOC103653730 or LOC100272980 or LOC100272578 or LOC100272980 or GRMZM2G005107 or LOC100272980 or LOC100191925 or LOC100272980 or LOC100286255 or LOC100272980 or LOC103646607 or LOC100272980 or LOC103646611 or LOC100272980 or LOC100282413 or LOC100272980 or LOC103648195 or LOC100272980 or LOC103648197 or LOC100272980 or LOC100273217 or LOC100272980 or LOC100193894 or LOC100272980 or LOC100282692 or LOC100272980 or ts2 or LOC100272980 or LOC100192507 or LOC100272980 or LOC100272357 or LOC100272980 or LOC100383565 or LOC100272980 or LOC100286139 or LOC100272980 or LOC542363 or LOC100272980 or LOC103644286 or LOC100272980 or LOC100272665 or LOC100272980 or LOC103639250 or LOC100272980 or LOC100282854 or LOC100272980 or LOC100384630 or LOC100272980 or LOC100381485 or LOC100272980 or LOC103633384 or LOC100272980 or LOC100216664 or LOC100272980 or LOC100280106 or LOC100272980 or LOC103629782 or LOC100272980 or LOC100273876 or LOC100272980 or LOC100282128 or LOC100272980 or LOC100284029 or LOC100272980 or LOC100274506 or LOC100272980 or LOC100277072 or LOC100272980 or gl8 or LOC100272980 or LOC542459 or LOC100272980 or LOC542364 or LOC100272980 or LOC100382854 or LOC100272980 or LOC103653730 or LOC100272980 or LOC100272578 or LOC100272980 or GRMZM2G005107 or LOC100272980 or LOC100191925 or LOC100272980 or LOC100286255 or LOC100272980 or LOC103646607 or LOC100272980 or
(continued) LOC103646611 or LOC100272980 or LOC100282413 or LOC100272980 or LOC103648195 or LOC100272980 or LOC103648197 or LOC100272980 or LOC100273217 or LOC100272980 or LOC100193894 or LOC100272980 or LOC100282692 or LOC100272980 or ts2 or LOC100272980 | -
MR00290[s] | H2O + 1-Phosphatidyl-1D-Myo-Inositol 3,5-Bisphosphate → Orthophosphate + 2 H+ + 1-Phosphatidyl-1D-Myo-Inositol 3-Phosphate |  Mesophyll plasma membrane | - | - | -
MR00292[c] | ATP + D-Myo-Inositol 4,5-Bisphosphate ⇌ ADP + H+ + D-Myo-Inositol 1,4,5-Trisphosphate |  Bundle sheath cytosol | - | LOC103630133 or LOC103631504 or LOC103630133 or LOC103626177 or LOC103630133 or LOC100280570 or LOC103630133 or GRMZM5G863364 or LOC103631504 or LOC103626177 or LOC103631504 or LOC100280570 or LOC103631504 or GRMZM5G863364 or LOC103626177 or LOC100280570 or LOC103626177 or GRMZM5G863364 or LOC100280570 or GRMZM5G863364 | -
MR00292[d] | ATP + D-Myo-Inositol 4,5-Bisphosphate ⇌ ADP + H+ + D-Myo-Inositol 1,4,5-Trisphosphate |  Mesophyll cytosol | - | LOC103630133 or LOC103631504 or LOC103630133 or LOC103626177 or LOC103630133 or LOC100280570 or LOC103630133 or GRMZM5G863364 or LOC103631504 or LOC103626177 or LOC103631504 or LOC100280570 or LOC103631504 or GRMZM5G863364 or LOC103626177 or LOC100280570 or LOC103626177 or GRMZM5G863364 or LOC100280570 or GRMZM5G863364 | -
MR00293[c] | H2O + Myo-Inositol-Monophosphates ⇌ Orthophosphate + Myo-Inositol |  Bundle sheath cytosol | - | LOC100280816 or LOC100384405 or LOC100280816 or LOC100283131 or LOC100384405 or LOC100283131 | -
MR00293[d] | H2O + Myo-Inositol-Monophosphates ⇌ Orthophosphate + Myo-Inositol |  Mesophyll cytosol | - | LOC100280816 or LOC100384405 or LOC100280816 or LOC100283131 or LOC100384405 or LOC100283131 | -
MR00294[p] | H2O + L-Myo-Inositol 5-Phosphate ⇌ Orthophosphate + Myo-Inositol |  Bundle sheath plastid | - | LOC100280816 or LOC100384405 | -
MR00295[p] | H2O + 1D-myo-inositol (6)-monophosphate ⇌ Orthophosphate + Myo-Inositol |  Bundle sheath plastid | - | LOC100280816 or LOC100384405 | -
R07343[p]: myo-inositol-phosphate phosphohydrolase | H2O + Myo-Inositol Phosphate ⇌ Orthophosphate + Myo-Inositol |  Bundle sheath plastid | - | LOC100384405 | -
MR00302[x] | ATP + CoA + Fatty Acid ⇌ AMP + Diphosphate + Saturated-Fatty-Acyl-CoA |  Bundle Sheath Peroxisome | - | LOC100281538 or LOC100281538 or LOC103640823 or LOC100279270 or LOC103632349 or LOC100304373 or LOC100304373 or LOC100281546 or LOC103654554 or LOC100281785 or LOC100283944 or LOC100383523 or LOC103632349 or LOC100283944 or LOC100285568 or LOC100282439 | -
MR00303[x] | Oxygen + Saturated-Fatty-Acyl-CoA → Hydrogen Peroxide + Trans-2,3-Dehydroacyl-CoA |  Bundle Sheath Peroxisome | - | LOC100191469 or LOC100382424 or LOC100191469 or LOC100282107 or LOC100191469 or LOC103652794 or LOC100191469 or GRMZM2G419782 or LOC100191469 or LOC100283936 or LOC100191469 or LOC100285661 or LOC100191469 or GRMZM5G820287 or LOC100191469 or GRMZM2G445791 or LOC100382424 or LOC100282107 or LOC100382424 or LOC103652794 or LOC100382424 or GRMZM2G419782 or LOC100382424 or LOC100283936 or LOC100382424 or LOC100285661 or LOC100382424 or GRMZM5G820287 or LOC100382424 or GRMZM2G445791 or LOC100282107 or LOC103652794 or LOC100282107 or GRMZM2G419782 or LOC100282107 or LOC100283936 or LOC100282107 or LOC100285661 or LOC100282107 or GRMZM5G820287 or LOC100282107 or GRMZM2G445791 or LOC103652794 or GRMZM2G419782 or LOC103652794 or LOC100283936 or LOC103652794 or LOC100285661 or LOC103652794 or GRMZM5G820287 or LOC103652794 or GRMZM2G445791 or GRMZM2G419782 or LOC100283936 or GRMZM2G419782 or LOC100285661 or GRMZM2G419782 or GRMZM5G820287 or GRMZM2G419782 or GRMZM2G445791 or LOC100283936 or LOC100285661 or LOC100283936 or GRMZM5G820287 or LOC100283936 or GRMZM2G445791 or LOC100285661 or GRMZM5G820287 or LOC100285661 or GRMZM2G445791 or GRMZM5G820287 or GRMZM2G445791 | -
MR00901[x] | Saturated-Fatty-Acyl-CoA + NADP ⇌ Trans-2,3-Dehydroacyl-CoA + NADPH |  Bundle Sheath Peroxisome | - | AY106269 or GRMZM2G467242 | -
R00388[x]: Acyl-CoA oxygen 2-oxidoreductase | Oxygen + Acyl-CoA ⇌ Hydrogen Peroxide + Trans-2,3-Dehydroacyl-CoA |  Bundle Sheath Peroxisome | - | LOC100191469 or LOC100382424 or LOC100191469 or LOC100282107 or LOC100191469 or LOC103652794 or LOC100191469 or GRMZM2G419782 or LOC100191469 or LOC100283936 or LOC100191469 or LOC100285661 or LOC100191469 or GRMZM5G820287 or LOC100191469 or GRMZM2G445791 or LOC100382424 or LOC100282107 or LOC100382424 or LOC103652794 or LOC100382424 or GRMZM2G419782 or LOC100382424 or LOC100283936 or LOC100382424 or LOC100285661 or LOC100382424 or GRMZM5G820287 or LOC100382424 or GRMZM2G445791 or LOC100282107 or LOC103652794 or LOC100282107 or GRMZM2G419782 or LOC100282107 or LOC100283936 or LOC100282107 or LOC100285661 or LOC100282107 or GRMZM5G820287 or LOC100282107 or GRMZM2G445791 or LOC103652794 or GRMZM2G419782 or LOC103652794 or LOC100283936 or LOC103652794 or LOC100285661 or LOC103652794 or GRMZM5G820287 or LOC103652794 or GRMZM2G445791 or GRMZM2G419782 or LOC100283936 or GRMZM2G419782 or LOC100285661 or GRMZM2G419782 or GRMZM5G820287 or GRMZM2G419782 or GRMZM2G445791 or LOC100283936 or LOC100285661 or LOC100283936 or GRMZM5G820287 or LOC100283936 or GRMZM2G445791 or LOC100285661 or GRMZM5G820287 or LOC100285661 or GRMZM2G445791 or GRMZM5G820287 or GRMZM2G445791 | -
MR00304[x] | H+ + Oxygen + NADPH + 4-Coumarate → NADP + H2O + Caffeate |  Bundle Sheath Peroxisome | - | - | -
MR00305[c] | NAD + (R,S)-2,3-butanediol ⇌ H+ + NADH + (S)-Acetoin |  Bundle sheath cytosol | - | - | -
MR00305[d] | NAD + (R,S)-2,3-butanediol ⇌ H+ + NADH + (S)-Acetoin |  Mesophyll cytosol | - | - | -
MR00306[c] | Oxygen + H+ + NADPH + 6-Deoxocathasterone ⇌ H2O + NADP + 6-Deoxotyphasterol |  Bundle sheath cytosol | - | LOC103630138 or LOC100384722 | -
MR00306[d] | Oxygen + H+ + NADPH + 6-Deoxocathasterone ⇌ H2O + NADP + 6-Deoxotyphasterol |  Mesophyll cytosol | - | LOC103630138 or LOC100384722 | -
MR00307[c] | Oxygen + H+ + NADPH + Melatonin ⇌ H2O + NADP + 6-Hydroxymelatonin |  Bundle sheath cytosol | - | GRMZM2G059110 or LOC100273329 or GRMZM2G059110 or LOC103647121 or GRMZM2G059110 or LOC100279591 or GRMZM2G059110 or LOC103629010 or GRMZM2G059110 or LOC100279973 or GRMZM2G059110 or LOC100272491 or GRMZM2G059110 or GRMZM2G341723 or GRMZM2G059110 or LOC103649794 or GRMZM2G059110 or AC211891.4_FGP003 or LOC100273329 or LOC103647121 or LOC100273329 or LOC100279591 or LOC100273329 or LOC103629010 or LOC100273329 or LOC100279973 or LOC100273329 or LOC100272491 or LOC100273329 or GRMZM2G341723 or LOC100273329 or LOC103649794 or LOC100273329 or AC211891.4_FGP003 or LOC103647121 or LOC100279591 or LOC103647121 or LOC103629010 or LOC103647121 or LOC100279973 or LOC103647121 or LOC100272491 or LOC103647121 or GRMZM2G341723 or LOC103647121 or LOC103649794 or LOC103647121 or AC211891.4_FGP003 or LOC100279591 or LOC103629010 or LOC100279591 or LOC100279973 or LOC100279591 or LOC100272491 or LOC100279591 or GRMZM2G341723 or LOC100279591 or LOC103649794 or LOC100279591 or AC211891.4_FGP003 or LOC103629010 or LOC100279973 or LOC103629010 or LOC100272491 or LOC103629010 or GRMZM2G341723 or LOC103629010 or LOC103649794 or LOC103629010 or AC211891.4_FGP003 or LOC100279973 or LOC100272491 or LOC100279973 or GRMZM2G341723 or LOC100279973 or LOC103649794 or LOC100279973 or AC211891.4_FGP003 or LOC100272491 or GRMZM2G341723 or LOC100272491 or LOC103649794 or LOC100272491 or AC211891.4_FGP003 or GRMZM2G341723 or LOC103649794 or GRMZM2G341723 or AC211891.4_FGP003 or LOC103649794 or AC211891.4_FGP003 | -